One subsystem of 1321940.5 (emmamglass/PATHGENN), a genome-scale metabolic model of Helicobacter pylori UM066: 42 reactions and 34 genes.
The model file names no subsystems; reactions are grouped by the subsystem or pathway that their identifiers have in BiGG, VMH, KEGG or MetaCyc, so a group may be only a fragment of its pathway.
Identifiers like hpyu:K751_07735 are KEGG genes, often of other species, which seem to stand in for this genome's matching genes.

1. ODCase, EC 4.1.1.23
   Orotidylic acid + H+ -> UMP + CO2  (cytosol)
   Genes: hpyu:K751_07735

2. Rxnqt-4150, EC 3.1.3.5
   H2O + UMP -> Phosphate + Uridine  (cytosol)
   Genes: tnr:Thena_1171 or hey:MWE_1086

3. Cytidine Deaminase, EC 3.5.4.5
   H2O + H+ + Cytidine <-> NH3 + Uridine  (cytosol)
   Genes: dau:Daud_2046

4. Ump Kinase, EC 2.7.4.14, 2.7.4.22, 2.7.4.4
   ATP + H+ + UMP <-> ADP + UDP  (cytosol)
   Genes: hpa:HPAG1_0762

5. 2',3'-Cyclic UMP 3'-nucleotidohydrolase, EC 3.1.4.16
   2',3'-Cyclic UMP + H2O <-> 3'-UMP + H+  (cytosol)
   Genes: hpyu:K751_07115

6. 3'-nucleotidase (3'-UMP), EC 3.1.3.6
   H2O + 3'-UMP -> Uridine + Phosphate  (cytosol)
   Genes: hpyu:K751_07115

7. 2',3'-Cyclic CMP 3'-nucleotidohydrolase, EC 3.1.4.16
   2',3'-Cyclic CMP + H2O <-> 3'-CMP + H+  (cytosol)
   Genes: hpyu:K751_07115

8. 3'-nucleotidase (3'-cMP), EC 3.1.3.6
   H2O + 3'-CMP -> Cytidine + Phosphate  (cytosol)
   Genes: hpyu:K751_07115

9. 5'-Nucleotidase (Dcmp), EC 3.1.3.-, 3.1.3.5
   dCMP + H2O -> Deoxycytidine + Phosphate  (cytosol)
   Genes: tnr:Thena_1171 or hsd:SD1D_2073 or hey:MWE_1086

10. Deoxycytidine aminohydrolase, EC 3.5.4.14, 3.5.4.5
   H2O + H+ + Deoxycytidine <-> NH3 + Deoxyuridine  (cytosol)
   Genes: dau:Daud_2046

11. deoxyuridine:orthophosphate 2-deoxy-D-ribosyltransferase, EC 2.4.2.1, 2.4.2.23, 2.4.2.3
   Phosphate + Deoxyuridine <-> Uracil + deoxyribose-1-phosphate  (cytosol)
   Genes: hpyu:K751_01710 or grl:LPB144_01320

12. ATP:deoxyuridine 5'-phosphotransferase, EC 2.7.1.21
   ATP + Deoxyuridine <-> ADP + H+ + dUMP  (cytosol)

13. 5'-Nucleotidase (Dump), EC 3.1.3.5
   dUMP + H2O -> Deoxyuridine + Phosphate  (cytosol)
   Genes: tnr:Thena_1171 or hsd:SD1D_2073 or hey:MWE_1086

14. ATP:dUMP phosphotransferase, EC 2.7.4.4, 2.7.4.9
   ATP + H+ + dUMP <-> dUDP + ADP  (cytosol)
   Genes: hpyu:K751_09700

15. 2'-Deoxyuridine 5'-diphosphate:oxidized-thioredoxin, EC 1.17.4.1
   trdrd + UDP <-> trdox + H2O + dUDP  (cytosol)
   Genes: hpyu:K751_02205 or hpyu:K751_03990

16. Dudp Phosphotransferase, EC 2.7.4.6
   ATP + dUDP <-> ADP + dUTP  (cytosol)
   Genes: hpyl:HPOK310_0203

17. Dctp Deaminase, EC 3.5.4.13
   dCTP + H2O + H+ <-> dUTP + NH3  (cytosol)
   Genes: hpc:HPPC_05255

18. Dutp Pyrophosphatase, EC 3.6.1.19, 3.6.1.23
   H2O + dUTP -> PPi + 2 H+ + dUMP  (cytosol)
   Genes: hpyu:K751_05030 or hhm:BN341_17700

19. 5,10-Methylenetetrahydrofolate,Nadph:Dump C-Methyltransferase, EC 2.1.1.148
   5-10-Methylenetetrahydrofolate + dUMP + FADH2 <-> FAD + Tetrahydrofolate + dTMP  (cytosol)
   Genes: hpyu:K751_00095

20. 5'-nucleotidase (dTMP), EC 3.1.3.35, 3.1.3.5
   dTMP + H2O -> Thymidine + Phosphate  (cytosol)
   Genes: tnr:Thena_1171 or hsd:SD1D_2073 or hey:MWE_1086

21. Thymidylate Kinase, EC 2.7.4.12, 2.7.4.13, 2.7.4.9
   ATP + H+ + dTMP <-> dTDP + ADP  (cytosol)
   Genes: hpyu:K751_09700

22. Dtdp Phosphotransferase, EC 2.7.4.6
   ATP + dTDP <-> TTP + ADP  (cytosol)
   Genes: hpyl:HPOK310_0203

23. 2'-Deoxycytidine diphosphate:oxidized-thioredoxin 2'-oxidoreductase, EC 1.17.4.1
   CDP + trdrd <-> dCDP + H2O + trdox  (cytosol)
   Genes: hpyu:K751_02205 or hpyu:K751_03990

24. Dcdp Phosphotransferase, EC 2.7.4.6
   ATP + dCDP <-> ADP + dCTP  (cytosol)
   Genes: hpyl:HPOK310_0203

25. Thioredoxin Reductase (Nadph), EC 1.6.4.5, 1.8.1.9
   NADPH + H+ + trdox <-> NADP + trdrd  (cytosol)
   Genes: hpyu:K751_01800 or tsh:Tsac_0928 or hpyu:K751_04845 or mhad:B586_16720

26. Cytidine-5'-Monophosphate Phosphohydrolase, EC 3.1.3.5, 3.1.3.91
   CMP + H2O -> Phosphate + Cytidine  (cytosol)
   Genes: tnr:Thena_1171 or hey:MWE_1086

27. Beta-ureidopropionase, EC 3.5.1.6
   3-Ureidopropanoate + H2O + 2 H+ -> beta-Alanine + CO2 + NH3  (cytosol)
   Genes: hhe:HH_1352

28. 3-Ureidoisobutyrate amidohydrolase, EC 3.5.1.6
   3-Ureidoisobutyrate + H2O + 2 H+ -> L-3-Amino-isobutyrate + CO2 + NH3  (cytosol)
   Genes: hhe:HH_1352

29. CARBPSYN-RXN, EC 6.3.5.5
   H2O + 2 ATP + L-Glutamine + H2CO3 -> 2 ADP + Phosphate + L-Glutamate + 2 H+ + Carbamoylphosphate  (cytosol)
   Genes: hpyu:K751_01430 or haxi:HAALTHF_04080n or hpyu:K751_02860

30. ASPCARBTRANS-RXN, EC 2.1.3.2
   Carbamoylphosphate + L-Aspartate -> N-Carbamoyl-L-aspartate + Phosphate + H+  (cytosol)
   Genes: hpyu:K751_05635

31. Dihydroorotase, EC 3.5.2.3
   H+ + N-Carbamoyl-L-aspartate <-> S-Dihydroorotate + H2O  (cytosol)
   Genes: hpyu:K751_03525 or hpyu:K751_06110

32. (S)-dihydroorotate:quinone oxidoreductase, EC 1.3.5.2
   Chinone + S-Dihydroorotate <-> Orotate + Quinol  (cytosol)
   Genes: hpyu:K751_05275

33. OPRT, EC 2.4.2.10
   PPi + H+ + Orotidylic acid <-> PRPP + Orotate  (cytosol)
   Genes: hpyu:K751_01325

34. ATP:UDP phosphotransferase, EC 2.7.4.6
   ATP + UDP <-> ADP + UTP  (cytosol)
   Genes: hpyl:HPOK310_0203

35. CTP aminohydrolase, EC 3.5.4.13
   CTP + H2O + H+ <-> NH3 + UTP  (cytosol)
   Genes: hpc:HPPC_05255

36. CTP synthase, EC 6.3.4.2
   H2O + ATP + L-Glutamine + UTP -> ADP + Phosphate + L-Glutamate + CTP + 2 H+  (cytosol)
   Genes: hpyu:K751_05715 or hhm:BN341_18130

37. ATP:CDP phosphotransferase, EC 2.7.4.6
   ATP + CDP <-> ADP + CTP  (cytosol)
   Genes: hpyl:HPOK310_0203

38. Utp:Ammonia Ligase (Adp-Forming), EC 6.3.4.2
   ATP + NH3 + UTP -> ADP + Phosphate + CTP + 2 H+  (cytosol)
   Genes: hpyu:K751_05715 or hhm:BN341_18130

39. Atp:2'-Deoxy-5-Hydroxymethylcytidine-5'-Diphosphate Phosphotransferase, EC 2.7.4.6
   2'-Deoxy-5-hydroxymethylcytidine-5'-diphosphate + ATP <-> 2'-Deoxy-5-hydroxymethylcytidine-5'-triphosphate + ADP  (cytosol)
   Genes: hpyl:HPOK310_0203

40. 3-Hydroxypropionate:Nadp+ Oxidoreductase, EC 1.1.1.-, 1.1.1.298
   Hydracrylic acid + NADP <-> 3-Oxopropanoate + NADPH + H+  (cytosol)
   Genes: hpyu:K751_02170

41. 5-Methylcytosine aminohydrolase, EC 3.5.4.1
   5-Methylcytosine + H2O + H+ <-> Thymine + NH3  (cytosol)
   Genes: loki:Lokiarch_40350

42. Cytosine aminohydrolase, EC 3.5.4.1
   Cytosine + H2O + H+ -> NH3 + Uracil  (cytosol)
   Genes: loki:Lokiarch_40350

Subsystem: Pyrimidine metabolism